AGORA2 Escherichia coli 2860050: Transport, periplasmatic (part 4 of 6)
Organism: Escherichia coli 2860050
1158 reactions.

reaction | equation | compartment | EC | gene rule | PMID
GLYASNabcpp: Glycyl-L-asparagine transport via ABC system, periplasmatic | ATP [cytosol] + Glycyl-L-asparagine [periplasm] + H2O [cytosol] -> ADP [cytosol] + Glycyl-L-asparagine [cytosol] + H+ [cytosol] + phosphate [cytosol] | several | - | - | -
GLYASPtex: Glycyl-L-aspartate diffusion extracellular to periplasm | Glycyl-L-aspartate [extracellular space] <-> Glycyl-L-aspartate [periplasm] | several | - | - | -
GLYASPabcpp: Glycyl-L-aspartate transport via ABC system, periplasmatic | ATP [cytosol] + Glycyl-L-aspartate [periplasm] + H2O [cytosol] -> ADP [cytosol] + Glycyl-L-aspartate [cytosol] + H+ [cytosol] + phosphate [cytosol] | several | - | - | -
GLYBtex: glycine betaine diffusion extracellular to periplasm | glycine betaine [extracellular space] <-> glycine betaine [periplasm] | several | - | - | -
GLYBabcpp: Glycine betaine transport via ABC system, periplasmatic | ATP [cytosol] + glycine betaine [periplasm] + H2O [cytosol] -> ADP [cytosol] + glycine betaine [cytosol] + H+ [cytosol] + phosphate [cytosol] | several | - | - | -
GLYBt2rpp: Glycine betaine transport via proton symport, reversible, periplasmatic | glycine betaine [periplasm] + H+ [periplasm] <-> glycine betaine [cytosol] + H+ [cytosol] | several | - | - | -
GLYC3Ptex: Glycerol 3-phosphate diffusion extracellular to periplasm | Glycerol 3-phosphate [extracellular space] <-> Glycerol 3-phosphate [periplasm] | several | - | - | -
GLYC3Pabcpp: sn-Glycerol 3-phosphate transport via ABC system, periplasmatic | ATP [cytosol] + Glycerol 3-phosphate [periplasm] + H2O [cytosol] -> ADP [cytosol] + Glycerol 3-phosphate [cytosol] + H+ [cytosol] + phosphate [cytosol] | several | 3.6.3.20 | - | -
GLYC3Ptipp: glycerol-3-phosphate transport in via proton symport irreversible, periplasmatic | Glycerol 3-phosphate [periplasm] + H+ [periplasm] -> Glycerol 3-phosphate [cytosol] + H+ [cytosol] | several | - | - | -
GLYCLTtex: glycolate diffusion extracellular to periplasm | glycolate [extracellular space] <-> glycolate [periplasm] | several | - | - | -
GLYCLTt2rpp: glycolate transport via proton symport, reversible, periplasmatic | glycolate [periplasm] + H+ [periplasm] <-> glycolate [cytosol] + H+ [cytosol] | several | - | - | -
GLYCYStex: Gly-Cys diffusion extracellular to periplasm | Gly-Cys [extracellular space] <-> Gly-Cys [periplasm] | several | - | - | -
GLYCYSabcpp: Gly-Cys ABC transporter, periplasmatic | ATP [cytosol] + Gly-Cys [periplasm] + H2O [cytosol] -> ADP [cytosol] + Gly-Cys [cytosol] + H+ [cytosol] + phosphate [cytosol] | several | - | - | -
GLYCtex: Glycerol diffusion extracellular to periplasm | Glycerol [extracellular space] <-> Glycerol [periplasm] | several | - | - | -
GLYCtpp: Glycerol Transport via Channel, periplasmatic | Glycerol [cytosol] <-> Glycerol [periplasm] | several | - | - | -
GLYGLNtex: Glycyl-L-glutamine diffusion extracellular to periplasm | Glycyl-L-glutamine [extracellular space] <-> Glycyl-L-glutamine [periplasm] | several | - | - | -
GLYGLNabcpp: Glycyl-L-glutamine transport via ABC system, periplasmatic | ATP [cytosol] + Glycyl-L-glutamine [periplasm] + H2O [cytosol] -> ADP [cytosol] + Glycyl-L-glutamine [cytosol] + H+ [cytosol] + phosphate [cytosol] | several | - | - | -
GLYGLUtex: Glycyl-L-glutamate diffusion extracellular to periplasm | Glycyl-L-glutamate [extracellular space] <-> Glycyl-L-glutamate [periplasm] | several | - | - | -
GLYGLUabcpp: Glycyl-L-glutamate transport via ABC system, periplasmatic | ATP [cytosol] + Glycyl-L-glutamate [periplasm] + H2O [cytosol] -> ADP [cytosol] + Glycyl-L-glutamate [cytosol] + H+ [cytosol] + phosphate [cytosol] | several | - | - | -
GLYLEUtex: Glycylleucine diffusion extracellular to periplasm | Glycylleucine [extracellular space] <-> Glycylleucine [periplasm] | several | - | - | -
GLYLEUPEPT1tcpp: Transport of Glycylleucine by the Apical Pept1 Amino Acid Transporters, periplasmatic | Glycylleucine [periplasm] + H+ [periplasm] -> Glycylleucine [cytosol] + H+ [cytosol] | several | - | - | -
GLYMETtex: Glycyl-L-methionine diffusion extracellular to periplasm | Glycyl-L-methionine [extracellular space] <-> Glycyl-L-methionine [periplasm] | several | - | - | -
GLYMETabcpp: Glycyl-L-methionine transport via ABC system, periplasmatic | ATP [cytosol] + Glycyl-L-methionine [periplasm] + H2O [cytosol] -> ADP [cytosol] + Glycyl-L-methionine [cytosol] + H+ [cytosol] + phosphate [cytosol] | several | - | - | -
GLYPHEtex: Glycylphenylalanine diffusion extracellular to periplasm | Glycylphenylalanine [extracellular space] <-> Glycylphenylalanine [periplasm] | several | - | - | -
GLYPHEabcpp: Glycyl-L-phenylalanine transport via ABC system, periplasmatic | ATP [cytosol] + Glycylphenylalanine [periplasm] + H2O [cytosol] -> ADP [cytosol] + Glycylphenylalanine [cytosol] + H+ [cytosol] + phosphate [cytosol] | several | - | - | -
GLYPROtex: Glycylproline diffusion extracellular to periplasm | Glycylproline [extracellular space] <-> Glycylproline [periplasm] | several | - | - | -
GLYPROabcpp: Glycyl-L-proline transport via ABC system, periplasmatic | ATP [cytosol] + Glycylproline [periplasm] + H2O [cytosol] -> ADP [cytosol] + Glycylproline [cytosol] + H+ [cytosol] + phosphate [cytosol] | several | - | - | -
GLYTYRtex: Glycyl-L-tyrosine diffusion extracellular to periplasm | Glycyl-L-tyrosine [extracellular space] <-> Glycyl-L-tyrosine [periplasm] | several | - | - | -
GLYTYRabcpp: Glycyl-L-tyrosine transport via ABC system, periplasmatic | ATP [cytosol] + Glycyl-L-tyrosine [periplasm] + H2O [cytosol] -> ADP [cytosol] + Glycyl-L-tyrosine [cytosol] + H+ [cytosol] + phosphate [cytosol] | several | - | - | -
GLYtex: Glycine diffusion extracellular to periplasm | Glycine [extracellular space] <-> Glycine [periplasm] | several | - | - | -
GLYt2rpp: Glycine Reversible Transport via Proton Symport, periplasmatic | Glycine [periplasm] + H+ [periplasm] <-> Glycine [cytosol] + H+ [cytosol] | several | - | - | -
GMFL_GLCtex: Gemfibrozil 1-O-Beta-Glucuronide diffusion extracellular to periplasm | Gemfibrozil 1-O-Beta-Glucuronide [extracellular space] <-> Gemfibrozil 1-O-Beta-Glucuronide [periplasm] | several | - | - | -
GMFL_GLCt2pp: Glucuronate transport in via proton symport Gemfibrozil 1-O-Beta-Glucuronide, periplasmatic | Gemfibrozil 1-O-Beta-Glucuronide [periplasm] + H+ [periplasm] -> Gemfibrozil 1-O-Beta-Glucuronide [cytosol] + H+ [cytosol] | several | - | - | -
GMFL_MIII_GLCtex: M3 Glucuronide diffusion extracellular to periplasm | M3 Glucuronide [extracellular space] <-> M3 Glucuronide [periplasm] | several | - | - | -
GMFL_MIII_GLCt2pp: Glucuronate transport in via proton symport M3 Glucuronide, periplasmatic | M3 Glucuronide [periplasm] + H+ [periplasm] -> M3 Glucuronide [cytosol] + H+ [cytosol] | several | - | - | -
GMFL_MIIItepp: beta-glucuronidase reaction product export Gemfibrozil M3 (Benzoic Acid Metabolite), periplasmatic | Gemfibrozil M3 (Benzoic Acid Metabolite) [cytosol] -> Gemfibrozil M3 (Benzoic Acid Metabolite) [periplasm] | several | - | - | -
GMFL_MIIItex: Gemfibrozil M3 (Benzoic Acid Metabolite) diffusion extracellular to periplasm | Gemfibrozil M3 (Benzoic Acid Metabolite) [extracellular space] <-> Gemfibrozil M3 (Benzoic Acid Metabolite) [periplasm] | several | - | - | -
GMFL_MII_GLCtex: M2 Glucuronide diffusion extracellular to periplasm | M2 Glucuronide [extracellular space] <-> M2 Glucuronide [periplasm] | several | - | - | -
GMFL_MII_GLCt2pp: Glucuronate transport in via proton symport M2 Glucuronide, periplasmatic | M2 Glucuronide [periplasm] + H+ [periplasm] -> M2 Glucuronide [cytosol] + H+ [cytosol] | several | - | - | -
GMFL_MIItepp: beta-glucuronidase reaction product export Gemfibrozil M2 (Benzyl Alcohol Metabolite), periplasmatic | Gemfibrozil M2 (Benzyl Alcohol Metabolite) [cytosol] -> Gemfibrozil M2 (Benzyl Alcohol Metabolite) [periplasm] | several | - | - | -
GMFL_MIItex: Gemfibrozil M2 (Benzyl Alcohol Metabolite) diffusion extracellular to periplasm | Gemfibrozil M2 (Benzyl Alcohol Metabolite) [extracellular space] <-> Gemfibrozil M2 (Benzyl Alcohol Metabolite) [periplasm] | several | - | - | -
GMFL_MI_GLCtex: M1 Glucuronide diffusion extracellular to periplasm | M1 Glucuronide [extracellular space] <-> M1 Glucuronide [periplasm] | several | - | - | -
GMFL_MI_GLCt2pp: Glucuronate transport in via proton symport M1 Glucuronide, periplasmatic | M1 Glucuronide [periplasm] + H+ [periplasm] -> M1 Glucuronide [cytosol] + H+ [cytosol] | several | - | - | -
GMFL_MItepp: beta-glucuronidase reaction product export Gemfibrozil M1 (4-Ring Hydroxylated Metabolite), periplasmatic | Gemfibrozil M1 (4-Ring Hydroxylated Metabolite) [cytosol] -> Gemfibrozil M1 (4-Ring Hydroxylated Metabolite) [periplasm] | several | - | - | -
GMFL_MItex: Gemfibrozil M1 (4-Ring Hydroxylated Metabolite) diffusion extracellular to periplasm | Gemfibrozil M1 (4-Ring Hydroxylated Metabolite) [extracellular space] <-> Gemfibrozil M1 (4-Ring Hydroxylated Metabolite) [periplasm] | several | - | - | -
GMFLtepp: beta-glucuronidase reaction product export Gemfibrozil, periplasmatic | Gemfibrozil [cytosol] -> Gemfibrozil [periplasm] | several | - | - | -
GMFLtex: Gemfibrozil diffusion extracellular to periplasm | Gemfibrozil [extracellular space] <-> Gemfibrozil [periplasm] | several | - | - | -
GSNtex: Guanosine diffusion extracellular to periplasm | Guanosine [extracellular space] <-> Guanosine [periplasm] | several | - | - | -
GSNt2rpp: Guanosine Transport in via Proton Symport Reversible, periplasmatic | Guanosine [periplasm] + H+ [periplasm] <-> Guanosine [cytosol] + H+ [cytosol] | several | - | - | -
GTACMPtex: glucuronide-thiomethyl-acetaminophen conjugate diffusion extracellular to periplasm | glucuronide-thiomethyl-acetaminophen conjugate [extracellular space] <-> glucuronide-thiomethyl-acetaminophen conjugate [periplasm] | several | - | - | -
GTACMPt2pp: Glucuronate transport in via proton symport glucuronide-thiomethyl-acetaminophen conjugate, periplasmatic | glucuronide-thiomethyl-acetaminophen conjugate [periplasm] + H+ [periplasm] -> glucuronide-thiomethyl-acetaminophen conjugate [cytosol] + H+ [cytosol] | several | - | - | -
H2Otex: Water diffusion extracellular to periplasm | H2O [extracellular space] <-> H2O [periplasm] | several | - | - | -
H2Otpp: H2O Transport via Diffusion, periplasmatic | H2O [periplasm] <-> H2O [cytosol] | several | - | - | -
H2tdpp: hydrogen transport, periplasmatic | Hydrogen [cytosol] <-> Hydrogen [periplasm] | several | - | - | -
H2tex: Hydrogen diffusion extracellular to periplasm | Hydrogen [extracellular space] <-> Hydrogen [periplasm] | several | - | - | -
HDCAtex: Hexadecanoate (n-C16:0) diffusion extracellular to periplasm | Hexadecanoate (n-C16:0) [extracellular space] <-> Hexadecanoate (n-C16:0) [periplasm] | several | - | - | -
HDCAt2pp: Hexadecanoate transport via proton symport, periplasmatic | H+ [periplasm] + Hexadecanoate (n-C16:0) [periplasm] -> H+ [cytosol] + Hexadecanoate (n-C16:0) [cytosol] | several | - | - | -
HEXStex: hexanesulfonate diffusion extracellular to periplasm | hexanesulfonate [extracellular space] <-> hexanesulfonate [periplasm] | several | - | - | -
HEXSabcpp: hexanesulfonate transport via ABC system, periplasmatic | ATP [cytosol] + H2O [cytosol] + hexanesulfonate [periplasm] -> ADP [cytosol] + H+ [cytosol] + hexanesulfonate [cytosol] + phosphate [cytosol] | several | - | - | -
HG2abcpp: Mercury (Hg+2) ABC transporter, periplasmatic | ATP [cytosol] + H2O [cytosol] + Hg2+ [cytosol] -> ADP [cytosol] + H+ [cytosol] + Hg2+ [periplasm] + phosphate [cytosol] | several | - | - | -
HG2tex: Hg2+ diffusion extracellular to periplasm | Hg2+ [extracellular space] <-> Hg2+ [periplasm] | several | - | - | -
HIS_Ltex: L-histidine diffusion extracellular to periplasm | L-histidine [extracellular space] <-> L-histidine [periplasm] | several | - | - | -
HISCAT1pp: Transport of L-Histidine by Y+ Transporter, periplasmatic | L-histidine [cytosol] <-> L-histidine [periplasm] | several | - | - | -
HISabcpp: L-histidine transport via ABC system, periplasmatic | ATP [cytosol] + H2O [cytosol] + L-histidine [periplasm] -> ADP [cytosol] + H+ [cytosol] + L-histidine [cytosol] + phosphate [cytosol] | several | 3.6.3.21 | - | -
HISt2pp: L histidine transport in via proton symport, periplasmatic | H+ [periplasm] + L-histidine [periplasm] -> H+ [cytosol] + L-histidine [cytosol] | several | - | - | -
HST_37_DIGLCtex: Hesperetin 3,7-Diglucuronide diffusion extracellular to periplasm | Hesperetin 3,7-Diglucuronide [extracellular space] <-> Hesperetin 3,7-Diglucuronide [periplasm] | several | - | - | -
HST_37_DIGLCt2pp: Glucuronate transport in via proton symport Hesperetin 3 7-Diglucuronide, periplasmatic | H+ [periplasm] + Hesperetin 3,7-Diglucuronide [periplasm] -> H+ [cytosol] + Hesperetin 3,7-Diglucuronide [cytosol] | several | - | - | -
HST_3GLC_7Stex: Hesperetin 3-O-Glucuronide 7-Sulfate diffusion extracellular to periplasm | Hesperetin 3-O-Glucuronide 7-Sulfate [extracellular space] <-> Hesperetin 3-O-Glucuronide 7-Sulfate [periplasm] | several | - | - | -
HST_3GLC_7St2pp: Glucuronate transport in via proton symport Hesperetin 3-O-Glucuronide 7-Sulfate, periplasmatic | H+ [periplasm] + Hesperetin 3-O-Glucuronide 7-Sulfate [periplasm] -> H+ [cytosol] + Hesperetin 3-O-Glucuronide 7-Sulfate [cytosol] | several | - | - | -
HST_3_GLCtex: Hesperetin 3-O-Glucuronide (Aglycone Of Hesperidin) diffusion extracellular to periplasm | Hesperetin 3-O-Glucuronide (Aglycone Of Hesperidin) [extracellular space] <-> Hesperetin 3-O-Glucuronide (Aglycone Of Hesperidin) [periplasm] | several | - | - | -
HST_3_GLCt2pp: Glucuronate transport in via proton symport Hesperetin 3-O-Glucuronide (Aglycone Of Hesperidin), periplasmatic | H+ [periplasm] + Hesperetin 3-O-Glucuronide (Aglycone Of Hesperidin) [periplasm] -> H+ [cytosol] + Hesperetin 3-O-Glucuronide (Aglycone Of Hesperidin) [cytosol] | several | - | - | -
HST_3_GLCtepp: beta-glucuronidase reaction product export Hesperetin 3-O-Glucuronide (Aglycone Of Hesperidin), periplasmatic | Hesperetin 3-O-Glucuronide (Aglycone Of Hesperidin) [cytosol] -> Hesperetin 3-O-Glucuronide (Aglycone Of Hesperidin) [periplasm] | several | - | - | -
HST_3_Stepp: beta-glucuronidase reaction product export Hesperetin 3-O-Sulfate, periplasmatic | Hesperetin 3-O-Sulfate [cytosol] -> Hesperetin 3-O-Sulfate [periplasm] | several | - | - | -
HST_3_Stex: Hesperetin 3-O-Sulfate diffusion extracellular to periplasm | Hesperetin 3-O-Sulfate [extracellular space] <-> Hesperetin 3-O-Sulfate [periplasm] | several | - | - | -
HST_7GLC_3Stex: Hesperetin 7-O-Glucuronide 3-Sulfate diffusion extracellular to periplasm | Hesperetin 7-O-Glucuronide 3-Sulfate [extracellular space] <-> Hesperetin 7-O-Glucuronide 3-Sulfate [periplasm] | several | - | - | -
HST_7GLC_3St2pp: Glucuronate transport in via proton symport Hesperetin 7-O-Glucuronide 3-Sulfate, periplasmatic | H+ [periplasm] + Hesperetin 7-O-Glucuronide 3-Sulfate [periplasm] -> H+ [cytosol] + Hesperetin 7-O-Glucuronide 3-Sulfate [cytosol] | several | - | - | -
HST_7_GLCtex: Hesperetin 7-O-Glucuronide (Aglycone Of Hesperidin) diffusion extracellular to periplasm | Hesperetin 7-O-Glucuronide (Aglycone Of Hesperidin) [extracellular space] <-> Hesperetin 7-O-Glucuronide (Aglycone Of Hesperidin) [periplasm] | several | - | - | -
HST_7_GLCt2pp: Glucuronate transport in via proton symport Hesperetin 7-O-Glucuronide (Aglycone Of Hesperidin), periplasmatic | H+ [periplasm] + Hesperetin 7-O-Glucuronide (Aglycone Of Hesperidin) [periplasm] -> H+ [cytosol] + Hesperetin 7-O-Glucuronide (Aglycone Of Hesperidin) [cytosol] | several | - | - | -
HST_7_GLCtepp: beta-glucuronidase reaction product export Hesperetin 7-O-Glucuronide (Aglycone Of Hesperidin), periplasmatic | Hesperetin 7-O-Glucuronide (Aglycone Of Hesperidin) [cytosol] -> Hesperetin 7-O-Glucuronide (Aglycone Of Hesperidin) [periplasm] | several | - | - | -
HST_7_Stepp: beta-glucuronidase reaction product export Hesperetin 7-O-Sulfate, periplasmatic | Hesperetin 7-O-Sulfate [cytosol] -> Hesperetin 7-O-Sulfate [periplasm] | several | - | - | -
HST_7_Stex: Hesperetin 7-O-Sulfate diffusion extracellular to periplasm | Hesperetin 7-O-Sulfate [extracellular space] <-> Hesperetin 7-O-Sulfate [periplasm] | several | - | - | -
HSTtepp: beta-glucuronidase reaction product export Hesperetin, periplasmatic | Hesperetin [cytosol] -> Hesperetin [periplasm] | several | - | - | -
HSTtex: Hesperetin diffusion extracellular to periplasm | Hesperetin [extracellular space] <-> Hesperetin [periplasm] | several | - | - | -
HXANtex: Hypoxanthine diffusion extracellular to periplasm | Hypoxanthine [extracellular space] <-> Hypoxanthine [periplasm] | several | - | - | -
HYXNtipp: Hypoxanthine transport irreversible, periplasmatic | Hypoxanthine [periplasm] -> Hypoxanthine [cytosol] | several | - | - | -
Htex: proton diffusion extracellular to periplasm | H+ [extracellular space] <-> H+ [periplasm] | several | - | - | -
IBUPGLUCtex: ibuprofen acyl glucuronide diffusion extracellular to periplasm | ibuprofen acyl glucuronide [extracellular space] <-> ibuprofen acyl glucuronide [periplasm] | several | - | - | -
IBUPGLUCt2pp: Glucuronate transport in via proton symport ibuprofen acyl glucuronide, periplasmatic | H+ [periplasm] + ibuprofen acyl glucuronide [periplasm] -> H+ [cytosol] + ibuprofen acyl glucuronide [cytosol] | several | - | - | -
IBUP_Stepp: beta-glucuronidase reaction product export ibuprofen-S, periplasmatic | ibuprofen-S [cytosol] -> ibuprofen-S [periplasm] | several | - | - | -
IBUP_Stex: ibuprofen-S diffusion extracellular to periplasm | ibuprofen-S [extracellular space] <-> ibuprofen-S [periplasm] | several | - | - | -
IDON_Ltex: L-Idonate diffusion extracellular to periplasm | L-Idonate [extracellular space] <-> L-Idonate [periplasm] | several | - | - | -
IDONt2rpp: L-idonate transport via proton symport, reversible, periplasmatic | H+ [periplasm] + L-Idonate [periplasm] <-> H+ [cytosol] + L-Idonate [cytosol] | several | 3.6.3 | - | -
ILE_Ltex: L-isoleucine diffusion extracellular to periplasm | L-isoleucine [extracellular space] <-> L-isoleucine [periplasm] | several | - | - | -
ILEabcpp: L-isoleucine transport via ABC system, periplasmatic | ATP [cytosol] + H2O [cytosol] + L-isoleucine [periplasm] -> ADP [cytosol] + H+ [cytosol] + L-isoleucine [cytosol] + phosphate [cytosol] | several | - | - | -
ILEt2rpp: L-isoleucine reversible transport via proton symport, periplasmatic | H+ [periplasm] + L-isoleucine [periplasm] <-> H+ [cytosol] + L-isoleucine [cytosol] | several | - | - | -
IMN_GLCtex: Indomethacin Glucuronide diffusion extracellular to periplasm | Indomethacin Glucuronide [extracellular space] <-> Indomethacin Glucuronide [periplasm] | several | - | - | -
IMN_GLCt2pp: Glucuronate transport in via proton symport Indomethacin Glucuronide, periplasmatic | H+ [periplasm] + Indomethacin Glucuronide [periplasm] -> H+ [cytosol] + Indomethacin Glucuronide [cytosol] | several | - | - | -
IMNtepp: beta-glucuronidase reaction product export Indomethacin, periplasmatic | Indomethacin [cytosol] -> Indomethacin [periplasm] | several | - | - | -
IMNtex: Indomethacin diffusion extracellular to periplasm | Indomethacin [extracellular space] <-> Indomethacin [periplasm] | several | - | - | -
IND3ACtex: indole-3-acetate diffusion extracellular to periplasm | indole-3-acetate [extracellular space] <-> indole-3-acetate [periplasm] | several | - | - | -
IND3ACt2rpp: Indole-3-acetate transport in via proton symport reversible, periplasmatic | H+ [periplasm] + indole-3-acetate [periplasm] <-> H+ [cytosol] + indole-3-acetate [cytosol] | several | - | - | -
INDOLEtex: Indole diffusion extracellular to periplasm | Indole [extracellular space] <-> Indole [periplasm] | several | - | - | -
INDOLEt2rpp: Indole transport via proton symport, reversible, periplasmatic | H+ [periplasm] + Indole [periplasm] <-> H+ [cytosol] + Indole [cytosol] | several | - | - | -
INStex: Inosine diffusion extracellular to periplasm | Inosine [extracellular space] <-> Inosine [periplasm] | several | - | - | -
INSt2pp: Inosine Transport in via Proton Symport, Reversible, periplasmatic | H+ [periplasm] + Inosine [periplasm] <-> H+ [cytosol] + Inosine [cytosol] | several | - | - | -
INV_M1tex: Indanyl Glucuronide M1 diffusion extracellular to periplasm | Indanyl Glucuronide M1 [extracellular space] <-> Indanyl Glucuronide M1 [periplasm] | several | - | - | -
INV_M1t2pp: Glucuronate transport in via proton symport Indanyl Glucuronide M1, periplasmatic | H+ [periplasm] + Indanyl Glucuronide M1 [periplasm] -> H+ [cytosol] + Indanyl Glucuronide M1 [cytosol] | several | - | - | -
INVtepp: beta-glucuronidase reaction product export Indinavir, periplasmatic | Indinavir [cytosol] -> Indinavir [periplasm] | several | - | - | -
INVtex: Indinavir diffusion extracellular to periplasm | Indinavir [extracellular space] <-> Indinavir [periplasm] | several | - | - | -
ISETACtex: Isethionic acid diffusion extracellular to periplasm | Isethionic acid [extracellular space] <-> Isethionic acid [periplasm] | several | - | - | -
ISETACabcpp: isethionate transport via ABC system, periplasmatic | ATP [cytosol] + H2O [cytosol] + Isethionic acid [periplasm] -> ADP [cytosol] + H+ [cytosol] + Isethionic acid [cytosol] + phosphate [cytosol] | several | - | - | -
ISNZDtex: Isoniazid diffusion extracellular to periplasm | Isoniazid [extracellular space] <-> Isoniazid [periplasm] | several | - | - | -
ISNZDppp: Isoniazid permease, periplasmatic | Isoniazid [periplasm] <-> Isoniazid [cytosol] | several | - | - | -
ISOSORBIDE_5MN_GLCtex: Isosorbide 5-Mononitrate 2-Beta-D-Glucuronide diffusion extracellular to periplasm | Isosorbide 5-Mononitrate 2-Beta-D-Glucuronide [extracellular space] <-> Isosorbide 5-Mononitrate 2-Beta-D-Glucuronide [periplasm] | several | - | - | -
ISOSORBIDE_5MN_GLCt2pp: Glucuronate transport in via proton symport Isosorbide 5-Mononitrate 2-Beta-D-Glucuronide, periplasmatic | H+ [periplasm] + Isosorbide 5-Mononitrate 2-Beta-D-Glucuronide [periplasm] -> H+ [cytosol] + Isosorbide 5-Mononitrate 2-Beta-D-Glucuronide [cytosol] | several | - | - | -
ISOSORBIDE_5MNtepp: beta-glucuronidase reaction product export Isosorbide 5-Mononitrate, periplasmatic | Isosorbide 5-Mononitrate [cytosol] -> Isosorbide 5-Mononitrate [periplasm] | several | - | - | -
ISOSORBIDE_5MNtex: Isosorbide 5-Mononitrate  diffusion extracellular to periplasm | Isosorbide 5-Mononitrate [extracellular space] <-> Isosorbide 5-Mononitrate [periplasm] | several | - | - | -
KPROFEN_GLCtex: Ketoprofen Glucuronide diffusion extracellular to periplasm | Ketoprofen Glucuronide [extracellular space] <-> Ketoprofen Glucuronide [periplasm] | several | - | - | -
KPROFEN_GLCt2pp: Glucuronate transport in via proton symport Ketoprofen Glucuronide, periplasmatic | H+ [periplasm] + Ketoprofen Glucuronide [periplasm] -> H+ [cytosol] + Ketoprofen Glucuronide [cytosol] | several | - | - | -
KPROFENtepp: beta-glucuronidase reaction product export Ketoprofen (2-(3-Benzoylphenyl)Propionic Acid), periplasmatic | Ketoprofen (2-(3-Benzoylphenyl)Propionic Acid) [cytosol] -> Ketoprofen (2-(3-Benzoylphenyl)Propionic Acid) [periplasm] | several | - | - | -
KPROFENtex: Ketoprofen (2-(3-Benzoylphenyl)Propionic Acid) diffusion extracellular to periplasm | Ketoprofen (2-(3-Benzoylphenyl)Propionic Acid) [extracellular space] <-> Ketoprofen (2-(3-Benzoylphenyl)Propionic Acid) [periplasm] | several | - | - | -
Ktex: potassium diffusion extracellular to periplasm | potassium [extracellular space] <-> potassium [periplasm] | several | - | - | -
Kt1rpp: potassium transport via uniport reversible (facilitated diffusion), periplasmatic | potassium [periplasm] <-> potassium [cytosol] | several | - | - | -
Kt3pp: potassium proton antiporter irreversible, periplasmatic | H+ [periplasm] + potassium [cytosol] -> H+ [cytosol] + potassium [periplasm] | several | - | - | -
LACTLtex: Lactulose diffusion extracellular to periplasm | Lactulose [extracellular space] <-> Lactulose [periplasm] | several | - | - | -
LACTLtpp: Lactulose transport via proton symport, periplasmatic | H+ [periplasm] + Lactulose [periplasm] <-> H+ [cytosol] + Lactulose [cytosol] | several | - | - | -
LAC_Dtex: D-lactate diffusion extracellular to periplasm | D-lactate [extracellular space] <-> D-lactate [periplasm] | several | - | - | -
D_LACt2pp: D-Lactate Transport via Proton Symport, periplasmatic | H+ [periplasm] + D-lactate [periplasm] <-> H+ [cytosol] + D-lactate [cytosol] | several | - | - | -
LAC_Ltex: L-lactate diffusion extracellular to periplasm | L-lactate [extracellular space] <-> L-lactate [periplasm] | several | - | - | -
L_LACt2rpp: L-Lactate Reversible Transport via Proton Symport, periplasmatic | H+ [periplasm] + L-lactate [periplasm] <-> H+ [cytosol] + L-lactate [cytosol] | several | - | - | -
LCTStex: Lactose diffusion extracellular to periplasm | Lactose [extracellular space] <-> Lactose [periplasm] | several | - | - | -
LCTSabcpp: lactose transport via ABC system (import), periplasmatic | ATP [cytosol] + H2O [cytosol] + Lactose [periplasm] -> ADP [cytosol] + H+ [cytosol] + Lactose [cytosol] + phosphate [cytosol] | several | - | - | -
LCTStpp: Lactose transport via proton symport, periplasmatic | H+ [periplasm] + Lactose [periplasm] <-> H+ [cytosol] + Lactose [cytosol] | several | - | - | -
LCYSTtex: L-cysteate(1-) diffusion extracellular to periplasm | L-cysteate(1-) [extracellular space] <-> L-cysteate(1-) [periplasm] | several | - | - | -
LCYSTabcpp: L-cysteate transport via ABC system, periplasmatic | L-cysteate(1-) [periplasm] + ATP [cytosol] + H2O [cytosol] -> L-cysteate(1-) [cytosol] + ADP [cytosol] + H+ [cytosol] + phosphate [cytosol] | several | - | - | -
LEU_Ltex: L-leucine diffusion extracellular to periplasm | L-leucine [extracellular space] <-> L-leucine [periplasm] | several | - | - | -
LEUabcpp: L-leucine transport via ABC system, periplasmatic | ATP [cytosol] + H2O [cytosol] + L-leucine [periplasm] -> ADP [cytosol] + H+ [cytosol] + L-leucine [cytosol] + phosphate [cytosol] | several | - | - | -
LEUt2rpp: L-leucine reversible transport via proton symport, periplasmatic | H+ [periplasm] + L-leucine [periplasm] <-> H+ [cytosol] + L-leucine [cytosol] | several | - | - | -
LST4EXPtepp: beta-glucuronidase reaction product export Losartan-E3174/ losartan-M6, periplasmatic | Losartan-E3174/ losartan-M6 [cytosol] -> Losartan-E3174/ losartan-M6 [periplasm] | several | - | - | -
LST4EXPtex: Losartan-E3174/ losartan-M6 diffusion extracellular to periplasm | Losartan-E3174/ losartan-M6 [extracellular space] <-> Losartan-E3174/ losartan-M6 [periplasm] | several | - | - | -
LSTN1GLUCtex: Losartan-N1-glucuronide diffusion extracellular to periplasm | Losartan-N1-glucuronide [extracellular space] <-> Losartan-N1-glucuronide [periplasm] | several | - | - | -
LSTN1GLUCt2pp: Glucuronate transport in via proton symport Losartan-N1-glucuronide, periplasmatic | H+ [periplasm] + Losartan-N1-glucuronide [periplasm] -> H+ [cytosol] + Losartan-N1-glucuronide [cytosol] | several | - | - | -
LSTNM4tex: Losartan-M4 (glucuronide derivative) diffusion extracellular to periplasm | Losartan-M4 (glucuronide derivative) [extracellular space] <-> Losartan-M4 (glucuronide derivative) [periplasm] | several | - | - | -
LSTNM4t2pp: Glucuronate transport in via proton symport Losartan-M4 (glucuronide derivative), periplasmatic | H+ [periplasm] + Losartan-M4 (glucuronide derivative) [periplasm] -> H+ [cytosol] + Losartan-M4 (glucuronide derivative) [cytosol] | several | - | - | -
LSTNM7tex: Losartan-N2-glucuronide / Losartan-M7 diffusion extracellular to periplasm | Losartan-N2-glucuronide / Losartan-M7 [extracellular space] <-> Losartan-N2-glucuronide / Losartan-M7 [periplasm] | several | - | - | -
LSTNM7t2pp: Glucuronate transport in via proton symport Losartan-N2-glucuronide / Losartan-M7, periplasmatic | H+ [periplasm] + Losartan-N2-glucuronide / Losartan-M7 [periplasm] -> H+ [cytosol] + Losartan-N2-glucuronide / Losartan-M7 [cytosol] | several | - | - | -
LSTNtepp: beta-glucuronidase reaction product export Losartan, periplasmatic | Losartan [cytosol] -> Losartan [periplasm] | several | - | - | -
LSTNtex: Losartan diffusion extracellular to periplasm | Losartan [extracellular space] <-> Losartan [periplasm] | several | - | - | -
M01989tex: Glycodeoxycholic Acid diffusion extracellular to periplasm | Glycodeoxycholic Acid [extracellular space] <-> Glycodeoxycholic Acid [periplasm] | several | - | - | -
MALTHXtex: Maltohexaose diffusion extracellular to periplasm | Maltohexaose [extracellular space] <-> Maltohexaose [periplasm] | several | - | - | -
MALTHXabcpp: maltohexaose transport via ABC system, periplasmatic | ATP [cytosol] + H2O [cytosol] + Maltohexaose [periplasm] -> ADP [cytosol] + H+ [cytosol] + Maltohexaose [cytosol] + phosphate [cytosol] | several | - | - | -
MALTTRtex: maltotriose diffusion extracellular to periplasm | maltotriose [extracellular space] <-> maltotriose [periplasm] | several | - | - | -
MALTTRabcpp: Maltotriose transport via ABC system, periplasmatic | ATP [cytosol] + H2O [cytosol] + maltotriose [periplasm] -> ADP [cytosol] + H+ [cytosol] + maltotriose [cytosol] + phosphate [cytosol] | several | 3.6.3 | - | -
MALTtex: Maltose diffusion extracellular to periplasm | Maltose [extracellular space] <-> Maltose [periplasm] | several | - | - | -
MALTabcpp: maltose transport via ABC system, periplasmatic | ATP [cytosol] + H2O [cytosol] + Maltose [periplasm] -> ADP [cytosol] + H+ [cytosol] + Maltose [cytosol] + phosphate [cytosol] | several | 3.6.3.19 | - | -
MALTptspp: maltose transport via PEP:Pyr PTS, periplasmatic | Maltose [periplasm] + Phosphoenolpyruvate [cytosol] -> Maltose 6-phosphate [cytosol] + Pyruvate [cytosol] | several | - | - | -
MAL_Ltex: (S)-malate(2-) diffusion extracellular to periplasm | L-malate [extracellular space] <-> L-malate [periplasm] | several | - | - | -
MALt2_2pp: Malate transport via proton symport (2 H), periplasmatic | 2 H+ [periplasm] + L-malate [periplasm] -> 2 H+ [cytosol] + L-malate [cytosol] | several | - | - | -
MALt2rpp: L-malate reversible transport via proton symport, periplasmatic | H+ [periplasm] + L-malate [periplasm] <-> H+ [cytosol] + L-malate [cytosol] | several | - | - | -
MAN6Ptex: D-Mannose 6-phosphate diffusion extracellular to periplasm | D-Mannose 6-phosphate [extracellular space] <-> D-Mannose 6-phosphate [periplasm] | several | - | - | -
MAN6Pt6_2pp: Mannose-6-phosphate transport via phosphate antiport, periplasmatic | D-Mannose 6-phosphate [periplasm] + 2 phosphate [cytosol] -> D-Mannose 6-phosphate [cytosol] + 2 phosphate [periplasm] | several | - | - | -
MANTRtex: mannotriose (beta-1,4) diffusion extracellular to periplasm | mannotriose (beta-1,4) [extracellular space] <-> mannotriose (beta-1,4) [periplasm] | several | - | - | -
MANTRabcpp: mannotriose transport via ABC transporter, periplasmatic | ATP [cytosol] + H2O [cytosol] + mannotriose (beta-1,4) [periplasm] -> ADP [cytosol] + H+ [cytosol] + mannotriose (beta-1,4) [cytosol] + phosphate [cytosol] | several | - | - | -
MANtex: D-Mannose diffusion extracellular to periplasm | D-Mannose [extracellular space] <-> D-Mannose [periplasm] | several | - | - | -
MANabcpp: mannose transport via ABC transporter, periplasmatic | ATP [cytosol] + H2O [cytosol] + D-Mannose [periplasm] -> ADP [cytosol] + H+ [cytosol] + D-Mannose [cytosol] + phosphate [cytosol] | several | - | - | -
MANptspp: D-mannose transport via PEP:Pyr PTS, periplasmatic | D-Mannose [periplasm] + Phosphoenolpyruvate [cytosol] -> D-Mannose 6-phosphate [cytosol] + Pyruvate [cytosol] | several | - | - | -
MDZGLCtex: Midazolam-Glucuronide diffusion extracellular to periplasm | Midazolam-Glucuronide [extracellular space] <-> Midazolam-Glucuronide [periplasm] | several | - | - | -
MDZGLCt2pp: Glucuronate transport in via proton symport Midazolam-glucuronide, periplasmatic | H+ [periplasm] + Midazolam-Glucuronide [periplasm] -> H+ [cytosol] + Midazolam-Glucuronide [cytosol] | several | - | - | -
MDZ_GLCtex: Midazolam Glucuronide diffusion extracellular to periplasm | Midazolam Glucuronide [extracellular space] <-> Midazolam Glucuronide [periplasm] | several | - | - | -
MDZ_GLCt2pp: Glucuronate transport in via proton symport Midazolam Glucuronide, periplasmatic | H+ [periplasm] + Midazolam Glucuronide [periplasm] -> H+ [cytosol] + Midazolam Glucuronide [cytosol] | several | - | - | -
MDZtepp: beta-glucuronidase reaction product export Midazolam, periplasmatic | Midazolam [cytosol] -> Midazolam [periplasm] | several | - | - | -
MDZtex: Midazolam diffusion extracellular to periplasm | Midazolam [extracellular space] <-> Midazolam [periplasm] | several | - | - | -
MELIBtex: Melibiose diffusion extracellular to periplasm | Melibiose [extracellular space] <-> Melibiose [periplasm] | several | - | - | -
MELIBt2rpp: Melibiose transport in via symport, reversible, periplasmatic | H+ [periplasm] + Melibiose [periplasm] <-> H+ [cytosol] + Melibiose [cytosol] | several | - | - | -
MEOHtex: methanol diffusion extracellular to periplasm | methanol [extracellular space] <-> methanol [periplasm] | several | - | - | -
MEOHt2pp: Methanol Diffusion, periplasmatic | methanol [periplasm] <-> methanol [cytosol] | several | - | - | -
METALAtex: L-methionyl-L-alanine diffusion extracellular to periplasm | L-methionyl-L-alanine [extracellular space] <-> L-methionyl-L-alanine [periplasm] | several | - | - | -
METALAabcpp: L-methionyl-L-alanine transport via ABC system, periplasmatic | ATP [cytosol] + H2O [cytosol] + L-methionyl-L-alanine [periplasm] -> ADP [cytosol] + H+ [cytosol] + L-methionyl-L-alanine [cytosol] + phosphate [cytosol] | several | - | - | -
METSOX_R_Ltex: L-methionine-R-sulfoxide diffusion extracellular to periplasm | L-methionine-R-sulfoxide [extracellular space] <-> L-methionine-R-sulfoxide [periplasm] | several | - | - | -
METSOX2abcpp: L-methionine R-oxide transport via ABC system, periplasmatic | ATP [cytosol] + H2O [cytosol] + L-methionine-R-sulfoxide [periplasm] -> ADP [cytosol] + H+ [cytosol] + L-methionine-R-sulfoxide [cytosol] + phosphate [cytosol] | several | - | - | -
METSOX_S_Ltex: L-Methionine Sulfoxide diffusion extracellular to periplasm | L-Methionine Sulfoxide [extracellular space] <-> L-Methionine Sulfoxide [periplasm] | several | - | - | -
METSOX1abcpp: L-methionine S-oxide transport via ABC system, periplasmatic | ATP [cytosol] + H2O [cytosol] + L-Methionine Sulfoxide [periplasm] -> ADP [cytosol] + H+ [cytosol] + L-Methionine Sulfoxide [cytosol] + phosphate [cytosol] | several | - | - | -
MET_Dtex: D-Methionine diffusion extracellular to periplasm | D-Methionine [extracellular space] <-> D-Methionine [periplasm] | several | - | - | -
METDabcpp: D-methionine transport via ABC system, periplasmatic | ATP [cytosol] + H2O [cytosol] + D-Methionine [periplasm] -> ADP [cytosol] + H+ [cytosol] + D-Methionine [cytosol] + phosphate [cytosol] | several | - | - | -
MET_Ltex: L-methionine diffusion extracellular to periplasm | L-methionine [extracellular space] <-> L-methionine [periplasm] | several | - | - | -
MG2tex: magnesium diffusion extracellular to periplasm | magnesium [extracellular space] <-> magnesium [periplasm] | several | - | - | -
MG2abcpp: magnesium transport via ABC system, periplasmatic | ATP [cytosol] + H2O [cytosol] + magnesium [periplasm] -> ADP [cytosol] + H+ [cytosol] + magnesium [cytosol] + phosphate [cytosol] | several | - | - | -
MGt5pp: magnesium transport in/out via permease (no H+), periplasmatic | magnesium [cytosol] <-> magnesium [periplasm] | several | - | - | -
MISO_GLCtex: Misonidazole Glucuronide diffusion extracellular to periplasm | Misonidazole Glucuronide [extracellular space] <-> Misonidazole Glucuronide [periplasm] | several | - | - | -
MISO_GLCt2pp: Glucuronate transport in via proton symport Misonidazole Glucuronide, periplasmatic | H+ [periplasm] + Misonidazole Glucuronide [periplasm] -> H+ [cytosol] + Misonidazole Glucuronide [cytosol] | several | - | - | -
MISOtepp: beta-glucuronidase reaction product export Misonidazole, periplasmatic | Misonidazole [cytosol] -> Misonidazole [periplasm] | several | - | - | -
MISOtex: Misonidazole diffusion extracellular to periplasm | Misonidazole [extracellular space] <-> Misonidazole [periplasm] | several | - | - | -
MK8tpp: Menaquinone Secretion/ Uptake (Menaquinone 8), periplasmatic | Menaquinone 8 [cytosol] <-> Menaquinone 8 [periplasm] | several | - | - | -
MQN8tex: Menaquinone 8 diffusion extracellular to periplasm | Menaquinone 8 [extracellular space] <-> Menaquinone 8 [periplasm] | several | - | - | -
MN2tex: Mn2+ diffusion extracellular to periplasm | Mn2+ [extracellular space] <-> Mn2+ [periplasm] | several | - | - | -
MNt2pp: manganese transport in via proton symport, periplasmatic | H+ [periplasm] + Mn2+ [periplasm] -> H+ [cytosol] + Mn2+ [cytosol] | several | - | - | -